Transport reactions in Homo sapiens (part 2 of 19)
Subsystem of Generic genome-scale metabolic model of Homo sapiens (saracardoso/Metabolic_Models), a genome-scale metabolic model of Homo sapiens. It holds 4197 reactions and 608 genes.

- 4-aminobutyrate [cytosol] + ATP [cytosol] + H2O [cytosol] → 4-aminobutyrate [extracellular] + ADP [cytosol] + H+ [cytosol] + Pi [cytosol]. GABA Secretion via Secretory Vesicle (ATP Driven), encoded by SLC32A1. PMID 12750892, 15383652.
- 4-aminobutyrate [extracellular] + H+ [extracellular] → 4-aminobutyrate [cytosol] + H+ [cytosol]. HMR_8354, encoded by SLC36A1.
- 4-aminobutyrate [cytosol] → 4-aminobutyrate [nucleus]. Transport of GABA, no gene assigned.
- 4-aminobutyrate [extracellular] + 2 chloride [extracellular] + 3 Na+ [extracellular] → 4-aminobutyrate [cytosol] + 2 chloride [cytosol] + 3 Na+ [cytosol]. HMR 9604, encoded by SLC6A12.
- chloride [extracellular] + malonate [cytosol] ⇌ chloride [cytosol] + malonate [extracellular]. Malonate Transport, Antiport with Chloride, no gene assigned. PMID 3627105.
- chloride [extracellular] + 2 Na+ [extracellular] + L-cysteate [extracellular] ⇌ chloride [cytosol] + L-cysteate [cytosol] + 2 Na+ [cytosol]. Transport of L-Cysteate, Taurine Transport System, no gene assigned. PMID 4716833.
- chloride [cytosol] + 3 Na+ [cytosol] + 2-methylbutyrylglycine [cytosol] ⇌ chloride [extracellular] + 3 Na+ [extracellular] + 2-methylbutyrylglycine [extracellular]. 2-Methylbutyrylglycine Transport, Extracellular, encoded by SLC6A5. PMID 16899062, 2345678, 15817498, 12719981.
- chloride [extracellular] + glycine [extracellular] + 2 Na+ [extracellular] → chloride [cytosol] + glycine [cytosol] + 2 Na+ [cytosol]. HMR_5455, encoded by SLC6A9 or SLC6A14. PMID 12719981.
- chloride [cytosol] + 3 Na+ [cytosol] + 3-methylcrotonoylglycine [cytosol] ⇌ chloride [extracellular] + 3 Na+ [extracellular] + 3-methylcrotonoylglycine [extracellular]. 3-Methyl-Crotonyl-Glycine Transport, Extracellular, encoded by SLC6A5. PMID 20649585, 12719981.
- chloride [extracellular] + glycine [extracellular] + 3 Na+ [extracellular] → chloride [cytosol] + glycine [cytosol] + 3 Na+ [cytosol]. HMR_5457, encoded by SLC6A5.
- chloride [cytosol] + 3 Na+ [cytosol] + isovalerylglycine [cytosol] ⇌ chloride [extracellular] + 3 Na+ [extracellular] + isovalerylglycine [extracellular]. Isovalerylglycine Transport, Extracellular, encoded by SLC6A5. PMID 20649585, 12719981.
- chloride [extracellular] → chloride [cytosol]. HMR_6058, encoded by SLC26A7 or SLC26A9. PMID 12811560.
- hydroxide [cytosol] + chloride [mitochondria] ⇌ chloride [cytosol] + hydroxide [mitochondria]. Chloride Hydroxide Mitochondrial Transport, no gene assigned.
- chloride [cytosol] ⇌ chloride [mitochondria]. CLCFTRtm, no gene assigned.
- hydroxide [cytosol] + thiamin-P [mitochondria] ⇌ hydroxide [mitochondria] + thiamin-P [cytosol]. HMR_8745, no gene assigned.
- 2 hydroxide [mitochondria] + thiamin-PP [cytosol] → 2 hydroxide [cytosol] + thiamin-PP [mitochondria]. HMR_8747, no gene assigned.
- 2 chloride [extracellular] + hydroxide [cytosol] → 2 chloride [cytosol] + hydroxide [extracellular]. HMR_6533, encoded by SLC26A6.
- 5-formyl-THF [cytosol] + hydroxide [extracellular] ⇌ 5-formyl-THF [extracellular] + hydroxide [cytosol]. HMR_7682, encoded by SLC19A1. PMID 9602167.
- 5-formyl-THF [extracellular] + H2O [cytosol] ⇌ 5-formyl-THF [cytosol] + H2O [extracellular]. 5-Formyltetrahydrofolate Transport via Anion Exchange, encoded by SLC19A1. PMID 11375437, 14770311.
- 5-methyl-THF [cytosol] + hydroxide [extracellular] ⇌ 5-methyl-THF [extracellular] + hydroxide [cytosol]. HMR_7683, encoded by SLC19A1. PMID 9602167.
- 5-methyl-THF [cytosol] ⇌ 5-methyl-THF [extracellular]. HMR_3916, encoded by FOLR1 or FOLR3.
- 5-methyl-THF [extracellular] + H2O [cytosol] ⇌ 5-methyl-THF [cytosol] + H2O [extracellular]. 5-Methyltetrahydrofolate Transport via Anion Exchange, encoded by SLC19A1. PMID 11375437, 14770311.
- folate [cytosol] + hydroxide [extracellular] ⇌ folate [extracellular] + hydroxide [cytosol]. HMR_7684, encoded by SLC19A1. PMID 9602167.
- folate [extracellular] → folate [cytosol]. HMR_5007, encoded by FOLR1 or FOLR3 or FOLR2. PMID 14739191, 14977409, 14998787, 16109384, 16171773, 16750224.
- folate [cytosol] → folate [mitochondria]. HMR_5006, no gene assigned. PMID 14739191, 14977409, 14998787, 16109384, 16171773, 16750224.
- folate [extracellular] + H2O [cytosol] ⇌ folate [cytosol] + H2O [extracellular]. Folate Transport via Anion Antiport (EC 3.1.3.11), encoded by SLC19A1. PMID 11375437, 14770311.
- ATP [cytosol] + folate [cytosol] + H2O [cytosol] → ADP [cytosol] + folate [extracellular] + H+ [cytosol] + Pi [cytosol]. Folate Transport by ABCa11, encoded by ABCB4 or ABCC2 or ABCC1 or ABCC5 or ABCG2 or ABCC11 or ABCC4.
- folate [extracellular] + H+ [extracellular] → folate [cytosol] + H+ [cytosol]. Transport of Folate, encoded by SLC46A1. PMID 19762432.
- AKG [cytosol] + folate [extracellular] + Na+ [extracellular] ⇌ AKG [extracellular] + folate [cytosol] + Na+ [cytosol]. Folate Transport by Oat1, encoded by SLC22A6.
- AKG [extracellular] + Na+ [extracellular] → AKG [cytosol] + Na+ [cytosol]. HMR_4933, encoded by SLC25A19. PMID 11287335, 11327718.
- AKG [cytosol] + cimetidine [extracellular] → AKG [extracellular] + cimetidine [cytosol]. HMR_9588, encoded by SLC22A7 or SLC22A8 or SLC22A6.
- AKG [extracellular] + 3 Na+ [extracellular] → AKG [cytosol] + 3 Na+ [cytosol]. HMR_5992, encoded by SLC13A3. PMID 12739168, 12915942.
- AKG [cytosol] + pyruvate [extracellular] ⇌ AKG [extracellular] + pyruvate [cytosol]. HMR_6014, encoded by SLC16A8 or SLC16A6 or SLC16A7 or SLC16A3 or SLC16A1 or SLC16A4 or SLC16A5. PMID 12739169.
- acetate [extracellular] + AKG [cytosol] ⇌ acetate [cytosol] + AKG [extracellular]. HMR_6022, encoded by SLC16A8 or SLC16A6 or SLC16A7 or SLC16A3 or SLC16A1 or SLC16A4 or SLC16A5. PMID 12739169.
- acetate [cytosol] + acetoacetate [extracellular] ⇌ acetate [extracellular] + acetoacetate [cytosol]. HMR_6001, encoded by SLC16A8 or SLC16A6 or SLC16A7 or SLC16A3 or SLC16A1 or SLC16A4 or SLC16A5. PMID 12739169.
- acetate [extracellular] + Na+ [extracellular] → acetate [cytosol] + Na+ [cytosol]. HMR_4934, no gene assigned. PMID 12107270, 12739169, 12829793, 17245649, 18375207, 8476015, 8557697, 9786900.
- 2-hydroxybutyrate [cytosol] + acetate [extracellular] ⇌ 2-hydroxybutyrate [extracellular] + acetate [cytosol]. HMR_6008, encoded by SLC16A8 or SLC16A6 or SLC16A7 or SLC16A3 or SLC16A1 or SLC16A4 or SLC16A5. PMID 12739169.
- 2-hydroxybutyrate [cytosol] + acetoacetate [extracellular] ⇌ 2-hydroxybutyrate [extracellular] + acetoacetate [cytosol]. HMR_6006, encoded by SLC16A8 or SLC16A6 or SLC16A7 or SLC16A3 or SLC16A1 or SLC16A4 or SLC16A5. PMID 12739169.
- 2-hydroxybutyrate [cytosol] + pyruvate [extracellular] ⇌ 2-hydroxybutyrate [extracellular] + pyruvate [cytosol]. HMR_6007, encoded by SLC16A8 or SLC16A6 or SLC16A7 or SLC16A3 or SLC16A1 or SLC16A4 or SLC16A5. PMID 12739169.
- 2-hydroxybutyrate [cytosol] + formate [extracellular] ⇌ 2-hydroxybutyrate [extracellular] + formate [cytosol]. HMR_6009, encoded by SLC16A8 or SLC16A6 or SLC16A7 or SLC16A3 or SLC16A1 or SLC16A4 or SLC16A5. PMID 12739169.
- 2-hydroxybutyrate [cytosol] + propanoate [extracellular] ⇌ 2-hydroxybutyrate [extracellular] + propanoate [cytosol]. HMR_6010, encoded by SLC16A8 or SLC16A6 or SLC16A7 or SLC16A3 or SLC16A1 or SLC16A4 or SLC16A5. PMID 12739169.
- 2-hydroxybutyrate [cytosol] + L-lactate [extracellular] ⇌ 2-hydroxybutyrate [extracellular] + L-lactate [cytosol]. HMR_6011, encoded by SLC16A8 or SLC16A6 or SLC16A7 or SLC16A3 or SLC16A1 or SLC16A4 or SLC16A5. PMID 12739169.
- 2-hydroxybutyrate [cytosol] + butyrate [extracellular] ⇌ 2-hydroxybutyrate [extracellular] + butyrate [cytosol]. HMR_6012, encoded by SLC16A8 or SLC16A6 or SLC16A7 or SLC16A3 or SLC16A1 or SLC16A4 or SLC16A5. PMID 12739169.
- 2-hydroxybutyrate [cytosol] + retinoate [extracellular] ⇌ 2-hydroxybutyrate [extracellular] + retinoate [cytosol]. HMR_6013, encoded by SLC16A8 or SLC16A6 or SLC16A7 or SLC16A3 or SLC16A1 or SLC16A4 or SLC16A5. PMID 12739169.
- 2-hydroxybutyrate [cytosol] + AKG [extracellular] ⇌ 2-hydroxybutyrate [extracellular] + AKG [cytosol]. HMR_6030, encoded by SLC16A8 or SLC16A6 or SLC16A7 or SLC16A3 or SLC16A1 or SLC16A4 or SLC16A5. PMID 12739169.
- (R)-3-hydroxybutanoate [cytosol] + 2-hydroxybutyrate [extracellular] ⇌ (R)-3-hydroxybutanoate [extracellular] + 2-hydroxybutyrate [cytosol]. HMR_6054, encoded by SLC16A8 or SLC16A6 or SLC16A7 or SLC16A3 or SLC16A1 or SLC16A4 or SLC16A5. PMID 12739169.
- (R)-3-hydroxybutanoate [extracellular] + H+ [extracellular] → (R)-3-hydroxybutanoate [cytosol] + H+ [cytosol]. HMR_5018, encoded by SLC16A8 or SLC16A6 or SLC16A7 or SLC16A3 or SLC16A1 or SLC16A4 or SLC16A5. PMID 12739169, 18305372.
- (R)-3-hydroxybutanoate [cytosol] + pyruvate [extracellular] ⇌ (R)-3-hydroxybutanoate [extracellular] + pyruvate [cytosol]. HMR_6021, encoded by SLC16A8 or SLC16A6 or SLC16A7 or SLC16A3 or SLC16A1 or SLC16A4 or SLC16A5. PMID 12739169.
- (R)-3-hydroxybutanoate [cytosol] + AKG [extracellular] ⇌ (R)-3-hydroxybutanoate [extracellular] + AKG [cytosol]. HMR_6029, encoded by SLC16A8 or SLC16A6 or SLC16A7 or SLC16A3 or SLC16A1 or SLC16A4 or SLC16A5. PMID 12739169.
- (R)-3-hydroxybutanoate [cytosol] + acetate [extracellular] ⇌ (R)-3-hydroxybutanoate [extracellular] + acetate [cytosol]. HMR_6036, encoded by SLC16A8 or SLC16A6 or SLC16A7 or SLC16A3 or SLC16A1 or SLC16A4 or SLC16A5. PMID 12739169.
- (R)-3-hydroxybutanoate [cytosol] + formate [extracellular] ⇌ (R)-3-hydroxybutanoate [extracellular] + formate [cytosol]. HMR_6041, encoded by SLC16A8 or SLC16A6 or SLC16A7 or SLC16A3 or SLC16A1 or SLC16A4 or SLC16A5. PMID 12739169.
- (R)-3-hydroxybutanoate [cytosol] + propanoate [extracellular] ⇌ (R)-3-hydroxybutanoate [extracellular] + propanoate [cytosol]. HMR_6045, encoded by SLC16A8 or SLC16A6 or SLC16A7 or SLC16A3 or SLC16A1 or SLC16A4 or SLC16A5. PMID 12739169.
- (R)-3-hydroxybutanoate [cytosol] + acetoacetate [extracellular] ⇌ (R)-3-hydroxybutanoate [extracellular] + acetoacetate [cytosol]. HMR_6047, encoded by SLC16A8 or SLC16A6 or SLC16A7 or SLC16A3 or SLC16A1 or SLC16A4 or SLC16A5. PMID 12739169.
- (R)-3-hydroxybutanoate [cytosol] + L-lactate [extracellular] ⇌ (R)-3-hydroxybutanoate [extracellular] + L-lactate [cytosol]. HMR_6050, encoded by SLC16A8 or SLC16A6 or SLC16A7 or SLC16A3 or SLC16A1 or SLC16A4 or SLC16A5. PMID 12739169.
- (R)-3-hydroxybutanoate [cytosol] + butyrate [extracellular] ⇌ (R)-3-hydroxybutanoate [extracellular] + butyrate [cytosol]. HMR_6052, encoded by SLC16A8 or SLC16A6 or SLC16A7 or SLC16A3 or SLC16A1 or SLC16A4 or SLC16A5. PMID 12739169.
- (R)-3-hydroxybutanoate [cytosol] + retinoate [extracellular] ⇌ (R)-3-hydroxybutanoate [extracellular] + retinoate [cytosol]. HMR_6053, encoded by SLC16A8 or SLC16A6 or SLC16A7 or SLC16A3 or SLC16A1 or SLC16A4 or SLC16A5. PMID 12739169.
- acetoacetate [cytosol] + retinoate [extracellular] ⇌ acetoacetate [extracellular] + retinoate [cytosol]. HMR_6005, encoded by SLC16A8 or SLC16A6 or SLC16A7 or SLC16A3 or SLC16A1 or SLC16A4 or SLC16A5. PMID 12739169.
- acetoacetate [extracellular] + H+ [extracellular] → acetoacetate [cytosol] + H+ [cytosol]. HMR_4976, encoded by SLC16A8 or SLC16A6 or SLC16A7 or SLC16A3 or SLC16A1 or SLC16A4 or SLC16A5. PMID 12107270, 12739169, 12829793, 17173541, 17245649, 18305372, 18375207, 8476015, 8557697, 9786900.
- acetoacetate [cytosol] + pyruvate [extracellular] ⇌ acetoacetate [extracellular] + pyruvate [cytosol]. HMR_6000, encoded by SLC16A8 or SLC16A6 or SLC16A7 or SLC16A3 or SLC16A1 or SLC16A4 or SLC16A5. PMID 12739169.
- acetoacetate [cytosol] + formate [extracellular] ⇌ acetoacetate [extracellular] + formate [cytosol]. HMR_6002, encoded by SLC16A8 or SLC16A6 or SLC16A7 or SLC16A3 or SLC16A1 or SLC16A4 or SLC16A5. PMID 12739169.
- acetoacetate [cytosol] + propanoate [extracellular] ⇌ acetoacetate [extracellular] + propanoate [cytosol]. HMR_6003, encoded by SLC16A8 or SLC16A6 or SLC16A7 or SLC16A3 or SLC16A1 or SLC16A4 or SLC16A5. PMID 12739169.
- acetoacetate [extracellular] + L-lactate [cytosol] ⇌ acetoacetate [cytosol] + L-lactate [extracellular]. HMR_6004, encoded by SLC16A8 or SLC16A6 or SLC16A7 or SLC16A3 or SLC16A1 or SLC16A4 or SLC16A5. PMID 12739169.
- acetoacetate [extracellular] + AKG [cytosol] ⇌ acetoacetate [cytosol] + AKG [extracellular]. HMR_6025, encoded by SLC16A8 or SLC16A6 or SLC16A7 or SLC16A3 or SLC16A1 or SLC16A4 or SLC16A5. PMID 12739169.
- acetoacetate [cytosol] + butyrate [extracellular] ⇌ acetoacetate [extracellular] + butyrate [cytosol]. HMR_6046, encoded by SLC16A8 or SLC16A6 or SLC16A7 or SLC16A3 or SLC16A1 or SLC16A4 or SLC16A5. PMID 12739169.
- butyrate [extracellular] ⇌ butyrate [cytosol]. HMR_0155, encoded by SLC27A6 or FABP3 or SLC27A1 or CD36 or SLC27A3 or FABP2 or FABP1 or FABP7 or FABP5 or SLC27A4 or FABP6 or FABP4 or FABP12 or FABP9.
- butyrate [cytosol] + pyruvate [extracellular] ⇌ butyrate [extracellular] + pyruvate [cytosol]. HMR_6019, encoded by SLC16A8 or SLC16A6 or SLC16A7 or SLC16A3 or SLC16A1 or SLC16A4 or SLC16A5. PMID 12739169.
- AKG [cytosol] + butyrate [extracellular] ⇌ AKG [extracellular] + butyrate [cytosol]. HMR_6027, encoded by SLC16A8 or SLC16A6 or SLC16A7 or SLC16A3 or SLC16A1 or SLC16A4 or SLC16A5. PMID 12739169.
- AKG [cytosol] + formate [extracellular] ⇌ AKG [extracellular] + formate [cytosol]. HMR_6023, encoded by SLC16A8 or SLC16A6 or SLC16A7 or SLC16A3 or SLC16A1 or SLC16A4 or SLC16A5. PMID 12739169.
- AKG [cytosol] + propanoate [extracellular] ⇌ AKG [extracellular] + propanoate [cytosol]. HMR_6024, encoded by SLC16A8 or SLC16A6 or SLC16A7 or SLC16A3 or SLC16A1 or SLC16A4 or SLC16A5. PMID 12739169.
- AKG [cytosol] + L-lactate [extracellular] ⇌ AKG [extracellular] + L-lactate [cytosol]. HMR_6026, encoded by SLC16A8 or SLC16A6 or SLC16A7 or SLC16A3 or SLC16A1 or SLC16A4 or SLC16A5. PMID 12739169.
- AKG [cytosol] + retinoate [extracellular] ⇌ AKG [extracellular] + retinoate [cytosol]. HMR_6028, encoded by SLC16A8 or SLC16A6 or SLC16A7 or SLC16A3 or SLC16A1 or SLC16A4 or SLC16A5. PMID 12739169.
- AKG [cytosol] + 4-hydroxy-2-quinolinecarboxylic acid [extracellular] ⇌ 4-hydroxy-2-quinolinecarboxylic acid [cytosol] + AKG [extracellular]. Transport of Kynurenic Acid, encoded by SLC22A8 or SLC22A6.
- 4-hydroxy-2-quinolinecarboxylic acid [extracellular] ⇌ 4-hydroxy-2-quinolinecarboxylic acid [cytosol]. Transport of Kynurenic Acid, no gene assigned.
- 2-oxoadipate [cytosol] + AKG [extracellular] ⇌ AKG [cytosol] + 2-oxoadipate [extracellular]. Transport of 2-Oxoadipate by Alpha-Ketoglutarate Antiport (EC 3.1.1.4), no gene assigned.
- AKG [cytosol] + dehydroepiandrosterone sulfate [extracellular] → AKG [extracellular] + dehydroepiandrosterone sulfate [cytosol]. HMR 9623, encoded by SLC22A7 or SLC22A11.
- AKG [extracellular] + homovanillate [cytosol] ⇌ AKG [cytosol] + homovanillate [extracellular]. Transport of Homovanillate by Oat3, encoded by SLC22A8. PMID 11967025, 12679720, 21865262.
- AKG [cytosol] + estrone 3-sulfate [extracellular] → AKG [extracellular] + estrone 3-sulfate [cytosol]. HMR 9624, encoded by SLC22A7 or SLC22A11.
- AKG [extracellular] + 3-Hydroxy-Glutarate [cytosol] ⇌ AKG [cytosol] + 3-Hydroxy-Glutarate [extracellular]. Transport of 3-Hydroxy-Glutarate, Extracellular, Antiport, encoded by SLC22A8.
- AKG [cytosol] + L-2-aminoadipate [mitochondria] ⇌ AKG [mitochondria] + L-2-aminoadipate [cytosol]. HMR_8022, encoded by SLC25A21.
- 2-oxoadipate [cytosol] + AKG [mitochondria] ⇌ 2-oxoadipate [mitochondria] + AKG [cytosol]. HMR_4237, encoded by SLC25A21. PMID 14598172.
- AKG [cytosol] + succinate [mitochondria] ⇌ AKG [mitochondria] + succinate [cytosol]. HMR_4851, encoded by SLC25A10. PMID 14598172, 17173541, 18406340, 10585886, 4424886, 4441366, 5099217, 8329439.
- AKG [cytosol] + malate [mitochondria] ⇌ AKG [mitochondria] + malate [cytosol]. HMR_4852, encoded by SLC25A11. PMID 14598172, 17173541, 18406340, 10585886, 4424886, 4441366, 5099217, 8329439.
- AKG [mitochondria] + citrate [cytosol] + H+ [cytosol] → AKG [cytosol] + citrate [mitochondria] + H+ [mitochondria]. HMR_6286, encoded by SLC25A1. PMID 14598172.
- AKG [cytosol] + Pi [mitochondria] → AKG [mitochondria] + Pi [cytosol]. HMR_6330, encoded by SLC25A10. PMID 14598172, 10585886, 4424886, 4441366, 5099217, 8329439.
- AKG [mitochondria] + H+ [cytosol] + isocitrate [cytosol] → AKG [cytosol] + H+ [mitochondria] + isocitrate [mitochondria]. HMR_6289, encoded by SLC25A1. PMID 14598172.
- AKG [cytosol] + GSH [mitochondria] ⇌ AKG [mitochondria] + GSH [cytosol]. HMR_6391, encoded by SLC25A11. PMID 15845418.
- AKG [mitochondria] + cis-aconitate [cytosol] + H+ [cytosol] → AKG [cytosol] + cis-aconitate [mitochondria] + H+ [mitochondria]. HMR_6293, encoded by SLC25A1. PMID 14598172.
- AKG [cytosol] + isocitrate [peroxisome] → AKG [peroxisome] + isocitrate [cytosol]. HMR_0713, encoded by HIF1A. PMID 16919238, 14598172, 18406340, 8132483, 16919238, 17173541.
- AKG [cytosol] ⇌ AKG [peroxisome]. HMR_7797, no gene assigned.
- citrate [cytosol] + isocitrate [mitochondria] ⇌ citrate [mitochondria] + isocitrate [cytosol]. HMR_4972, encoded by SLC25A1. PMID 14598172.
- citrate [mitochondria] + H+ [mitochondria] + malate [cytosol] → citrate [cytosol] + H+ [cytosol] + malate [mitochondria]. HMR 4964, encoded by SLC25A1. PMID 14598172, 18406340, 8132483, 16919238, 17173541.
- citrate [mitochondria] + PEP [cytosol] ⇌ citrate [cytosol] + PEP [mitochondria]. HMR_4971, encoded by SLC25A1. PMID 14598172.
- cis-aconitate [cytosol] + citrate [mitochondria] ⇌ cis-aconitate [mitochondria] + citrate [cytosol]. HMR_6276, encoded by SLC25A1. PMID 14598172.
- cis-aconitate [cytosol] + isocitrate [mitochondria] ⇌ cis-aconitate [mitochondria] + isocitrate [cytosol]. HMR_6277, encoded by SLC25A1. PMID 14598172.
- cis-aconitate [mitochondria] + PEP [cytosol] ⇌ cis-aconitate [cytosol] + PEP [mitochondria]. HMR_6298, encoded by SLC25A1. PMID 14598172.
- cis-aconitate [cytosol] + H+ [cytosol] + succinate [mitochondria] → cis-aconitate [mitochondria] + H+ [mitochondria] + succinate [cytosol]. HMR_6294, encoded by SLC25A1. PMID 14598172.
- AKG [cytosol] + cis-aconitate [mitochondria] ⇌ AKG [mitochondria] + cis-aconitate [cytosol]. Mitochondrial Carrier (Mc) Tcdb:2.A.29.7.2, encoded by SLC25A1. PMID 14598172, 16919238, 17173541, 18406340, 8132483.
- AKG [cytosol] + isocitrate [mitochondria] ⇌ AKG [mitochondria] + isocitrate [cytosol]. Mitochondrial Carrier (Mc) Tcdb:2.A.29.7.2, encoded by SLC25A1. PMID 14598172, 16919238, 17173541, 18406340, 8132483.
- AKG [cytosol] + citrate [mitochondria] ⇌ AKG [mitochondria] + citrate [cytosol]. Mitochondrial Carrier (Mc) Tcdb:2.A.29.7.2, encoded by SLC25A1. PMID 14598172, 16919238, 17173541, 18406340, 8132483.
- citrate [cytosol] + H+ [cytosol] + succinate [mitochondria] → citrate [mitochondria] + H+ [mitochondria] + succinate [cytosol]. HMR_6287, encoded by SLC25A1. PMID 14598172.
- citrate [mitochondria] → citrate [cytosol]. Citratetransporter,mitochondrial, no gene assigned.
- citrate [cytosol] + H+ [cytosol] + oxalate [mitochondria] → citrate [mitochondria] + H+ [mitochondria] + oxalate [cytosol]. HMR_6288, encoded by SLC25A1. PMID 14598172.
- citrate [cytosol] + malate [mitochondria] ⇌ citrate [mitochondria] + malate [cytosol]. Citrate Transport, Mitochondrial (EC 4.2.1.56), encoded by SLC25A1. PMID 14598172.
- citrate [cytosol] + succinate [mitochondria] ⇌ citrate [mitochondria] + succinate [cytosol]. Mitochondrial Carrier (Mc) Tcdb:2.A.29.7.2, encoded by SLC25A1. PMID 14598172, 16919238, 17173541, 18406340, 8132483.
- citrate [mitochondria] + oxalate [cytosol] ⇌ citrate [cytosol] + oxalate [mitochondria]. Mitochondrial Carrier (Mc) Tcdb:2.A.29.7.2, encoded by SLC25A1. PMID 14598172, 16919238, 17173541, 18406340, 8132483.
- H+ [cytosol] + isocitrate [cytosol] + oxalate [mitochondria] → H+ [mitochondria] + isocitrate [mitochondria] + oxalate [cytosol]. HMR_6292, encoded by SLC25A1. PMID 14598172.
- isocitrate [mitochondria] + PEP [cytosol] ⇌ isocitrate [cytosol] + PEP [mitochondria]. HMR_6297, encoded by SLC25A1. PMID 14598172.
- H+ [cytosol] + isocitrate [cytosol] + succinate [mitochondria] → H+ [mitochondria] + isocitrate [mitochondria] + succinate [cytosol]. HMR_6290, encoded by SLC25A1. PMID 14598172.
- isocitrate [mitochondria] + malate [cytosol] ⇌ isocitrate [cytosol] + malate [mitochondria]. Mitochondrial Carrier (Mc) Tcdb:2.A.29.7.2, encoded by SLC25A1. PMID 14598172, 16919238, 17173541, 18406340, 8132483.
- H+ [cytosol] + isocitrate [cytosol] + malate [mitochondria] → H+ [mitochondria] + isocitrate [mitochondria] + malate [cytosol]. HMR_6291, encoded by SLC25A1. PMID 14598172.
- isocitrate [mitochondria] + succinate [cytosol] ⇌ isocitrate [cytosol] + succinate [mitochondria]. Mitochondrial Carrier (Mc) Tcdb:2.A.29.7.2, encoded by SLC25A1. PMID 14598172, 16919238, 17173541, 18406340, 8132483.
- isocitrate [cytosol] ⇌ isocitrate [peroxisome]. HMR_6986, no gene assigned.
- isocitrate [mitochondria] + oxalate [cytosol] ⇌ isocitrate [cytosol] + oxalate [mitochondria]. Mitochondrial Carrier (Mc) Tcdb:2.A.29.7.2, encoded by SLC25A1. PMID 14598172, 16919238, 17173541, 18406340, 8132483.
- isocitrate [extracellular] ⇌ isocitrate [cytosol]. Transport of Isocitrate, no gene assigned.
- cis-aconitate [cytosol] + H+ [cytosol] + oxalate [mitochondria] → cis-aconitate [mitochondria] + H+ [mitochondria] + oxalate [cytosol]. HMR_6296, encoded by SLC25A1. PMID 14598172.
- cis-aconitate [mitochondria] + succinate [cytosol] ⇌ cis-aconitate [cytosol] + succinate [mitochondria]. Mitochondrial Carrier (Mc) Tcdb:2.A.29.7.2, encoded by SLC25A1. PMID 14598172, 16919238, 17173541, 18406340, 8132483.
- cis-aconitate [cytosol] + H+ [cytosol] + malate [mitochondria] → cis-aconitate [mitochondria] + H+ [mitochondria] + malate [cytosol]. HMR_6295, encoded by SLC25A1. PMID 14598172.
- cis-aconitate [mitochondria] + malate [cytosol] ⇌ cis-aconitate [cytosol] + malate [mitochondria]. Mitochondrial Carrier (Mc) Tcdb:2.A.29.7.2, encoded by SLC25A1. PMID 14598172, 16919238, 17173541, 18406340, 8132483.
- cis-aconitate [mitochondria] + oxalate [cytosol] ⇌ cis-aconitate [cytosol] + oxalate [mitochondria]. Mitochondrial Carrier (Mc) Tcdb:2.A.29.7.2, encoded by SLC25A1. PMID 14598172, 16919238, 17173541, 18406340, 8132483.
- cis-aconitate [cytosol] + 3 Na+ [cytosol] ⇌ 3 Na+ [extracellular] + cis-aconitate [extracellular]. Transport of Cis-Aconitate, Extracellular, no gene assigned.
- malate [mitochondria] + OAA [cytosol] → malate [cytosol] + OAA [mitochondria]. HMR_3949, no gene assigned.
- fumarate [cytosol] + malate [mitochondria] ⇌ fumarate [mitochondria] + malate [cytosol]. HMR_4855, encoded by SLC25A11. PMID 14598172, 17173541, 18406340, 10585886, 4424886, 4441366, 5099217, 8329439.
- fumarate [cytosol] + succinate [mitochondria] ⇌ fumarate [mitochondria] + succinate [cytosol]. HMR_4854, encoded by SLC25A10. PMID 14598172, 17173541, 18406340, 10585886, 4424886, 4441366, 5099217, 8329439.
- fumarate [cytosol] + thiosulfate [mitochondria] ⇌ fumarate [mitochondria] + thiosulfate [cytosol]. HMR_6521, encoded by SLC25A10.
- fumarate [cytosol] + sulfite [mitochondria] ⇌ fumarate [mitochondria] + sulfite [cytosol]. HMR_8741, encoded by SLC25A10.
- fumarate [cytosol] + sulfate [mitochondria] ⇌ fumarate [mitochondria] + sulfate [cytosol]. HMR_8742, encoded by SLC25A10.
- 2 ATP [cytosol] + 2 H2O [cytosol] + sulfate [cytosol] → 2 ADP [cytosol] + 2 H+ [cytosol] + 2 Pi [cytosol] + sulfate [extracellular]. HMR_1913, no gene assigned. PMID 15297262.
- HCO3- [cytosol] + sulfate [extracellular] → HCO3- [extracellular] + sulfate [cytosol]. HMR_1914, encoded by SLC26A3 or SLC26A8 or SLC26A1 or SLC26A7 or SLC26A2 or SLC26A9 or SLC26A11. PMID 12759755.
- HCO3- [cytosol] + S-glutathionyl-2-4-dinitrobenzene [cytosol] + thyroxine [extracellular] ⇌ HCO3- [extracellular] + S-glutathionyl-2-4-dinitrobenzene [extracellular] + thyroxine [cytosol]. HMR_6112, encoded by SLCO1A2 and SLCO1B3. PMID 14579113, 11076396.
- HCO3- [cytosol] + S-glutathionyl-ethacrynic acid [cytosol] + thyroxine [extracellular] ⇌ HCO3- [extracellular] + S-glutathionyl-ethacrynic acid [extracellular] + thyroxine [cytosol]. HMR_6113, encoded by SLCO1A2 and SLCO1B3. PMID 14579113, 11076396.
- HCO3- [cytosol] + S-glutathionyl-2-4-dinitrobenzene [cytosol] + triiodothyronine [extracellular] ⇌ HCO3- [extracellular] + S-glutathionyl-2-4-dinitrobenzene [extracellular] + triiodothyronine [cytosol]. HMR_6115, encoded by SLCO1A2 and SLCO1B3. PMID 14579113, 11076396.
- HCO3- [cytosol] + S-glutathionyl-ethacrynic acid [cytosol] + triiodothyronine [extracellular] ⇌ HCO3- [extracellular] + S-glutathionyl-ethacrynic acid [extracellular] + triiodothyronine [cytosol]. HMR_6116, encoded by SLCO1A2 and SLCO1B3. PMID 14579113, 11076396.
- HCO3- [cytosol] + reverse triiodthyronine [extracellular] + S-glutathionyl-2-4-dinitrobenzene [cytosol] ⇌ HCO3- [extracellular] + reverse triiodthyronine [cytosol] + S-glutathionyl-2-4-dinitrobenzene [extracellular]. HMR_6118, encoded by SLCO1A2 and SLCO1B3. PMID 14579113, 11076396.
- HCO3- [cytosol] + reverse triiodthyronine [extracellular] + S-glutathionyl-ethacrynic acid [cytosol] ⇌ HCO3- [extracellular] + reverse triiodthyronine [cytosol] + S-glutathionyl-ethacrynic acid [extracellular]. HMR_6119, encoded by SLCO1A2 and SLCO1B3. PMID 14579113, 11076396.
- HCO3- [cytosol] + prostaglandin E2 [extracellular] + S-glutathionyl-2-4-dinitrobenzene [cytosol] ⇌ HCO3- [extracellular] + prostaglandin E2 [cytosol] + S-glutathionyl-2-4-dinitrobenzene [extracellular]. HMR_6121, encoded by SLCO1A2 and SLCO1B3. PMID 14579113, 11076396.
- HCO3- [cytosol] + prostaglandin E2 [extracellular] + S-glutathionyl-ethacrynic acid [cytosol] ⇌ HCO3- [extracellular] + prostaglandin E2 [cytosol] + S-glutathionyl-ethacrynic acid [extracellular]. HMR_6122, encoded by SLCO1A2 and SLCO1B3. PMID 14579113, 11076396.
- glutathionyl-leukotriene C4 [cytosol] + HCO3- [cytosol] + leukotriene C4 [extracellular] ⇌ glutathionyl-leukotriene C4 [extracellular] + HCO3- [extracellular] + leukotriene C4 [cytosol]. HMR_6126, encoded by SLCO1B1. PMID 14579113, 11076396.
- estrone 3-sulfate [extracellular] + glutathionyl-leukotriene C4 [cytosol] + HCO3- [cytosol] ⇌ estrone 3-sulfate [cytosol] + glutathionyl-leukotriene C4 [extracellular] + HCO3- [extracellular]. HMR_6130, encoded by SLCO1B1. PMID 14579113, 11076396.
- estrone 3-sulfate [extracellular] + HCO3- [cytosol] + S-glutathionyl-2-4-dinitrobenzene [cytosol] ⇌ estrone 3-sulfate [cytosol] + HCO3- [extracellular] + S-glutathionyl-2-4-dinitrobenzene [extracellular]. HMR_6131, encoded by SLCO1B1. PMID 14579113, 11076396.
- estrone 3-sulfate [extracellular] + HCO3- [cytosol] + S-glutathionyl-ethacrynic acid [cytosol] ⇌ estrone 3-sulfate [cytosol] + HCO3- [extracellular] + S-glutathionyl-ethacrynic acid [extracellular]. HMR_6132, encoded by SLCO1B1. PMID 14579113, 11076396.
- estrone 3-sulfate [cytosol] ⇌ estrone 3-sulfate [endoplasmic reticulum]. HMR 7944, no gene assigned.
- ATP [cytosol] + estrone 3-sulfate [cytosol] + H2O [cytosol] → ADP [cytosol] + estrone 3-sulfate [extracellular] + H+ [cytosol] + Pi [cytosol]. Estrone-Sulphate Transport by ABCa11, encoded by ABCC11.
- estrone 3-sulfate [extracellular] + HCO3- [cytosol] → estrone 3-sulfate [cytosol] + HCO3- [extracellular]. HMR_6129, encoded by SLCO1A2 or SLCO4A1 or SLCO1B3 or SLCO1B1 or SLCO2B1 or SLCO1C1 or SLCO3A1.
- HCO3- [cytosol] + leukotriene C4 [extracellular] + S-glutathionyl-2-4-dinitrobenzene [cytosol] ⇌ HCO3- [extracellular] + leukotriene C4 [cytosol] + S-glutathionyl-2-4-dinitrobenzene [extracellular]. HMR_6127, encoded by SLCO1B1. PMID 14579113, 11076396.
- HCO3- [cytosol] + leukotriene C4 [extracellular] + S-glutathionyl-ethacrynic acid [cytosol] ⇌ HCO3- [extracellular] + leukotriene C4 [cytosol] + S-glutathionyl-ethacrynic acid [extracellular]. HMR_6128, encoded by SLCO1B1. PMID 14579113, 11076396.
- dehydroepiandrosterone sulfate [extracellular] + glutathionyl-leukotriene C4 [cytosol] + HCO3- [cytosol] ⇌ dehydroepiandrosterone sulfate [cytosol] + glutathionyl-leukotriene C4 [extracellular] + HCO3- [extracellular]. HMR_6133, encoded by SLCO1B1. PMID 14579113, 11076396.
- dehydroepiandrosterone sulfate [extracellular] + HCO3- [cytosol] + S-glutathionyl-2-4-dinitrobenzene [cytosol] ⇌ dehydroepiandrosterone sulfate [cytosol] + HCO3- [extracellular] + S-glutathionyl-2-4-dinitrobenzene [extracellular]. HMR_6134, encoded by SLCO1B1. PMID 14579113, 11076396.
- dehydroepiandrosterone sulfate [extracellular] + HCO3- [cytosol] + S-glutathionyl-ethacrynic acid [cytosol] ⇌ dehydroepiandrosterone sulfate [cytosol] + HCO3- [extracellular] + S-glutathionyl-ethacrynic acid [extracellular]. HMR_6135, encoded by SLCO1B1. PMID 14579113, 11076396.
- dehydroepiandrosterone sulfate [cytosol] ⇌ dehydroepiandrosterone sulfate [endoplasmic reticulum]. HMR_7951, no gene assigned.
- ATP [cytosol] + dehydroepiandrosterone sulfate [cytosol] + H2O [cytosol] → ADP [cytosol] + dehydroepiandrosterone sulfate [extracellular] + H+ [cytosol] + Pi [cytosol]. Dhea Transport by ABCa11, encoded by ABCC11.
- dehydroepiandrosterone sulfate [extracellular] → dehydroepiandrosterone sulfate [cytosol]. HMR_6249, encoded by ABCC11 or SLCO2B1. PMID 12883891, 12856180, 11023036, 1554704, 18021224, 4553030, 793184, 8725559, 8781017, 12739169.
- dehydroepiandrosterone sulfate [extracellular] + HCO3- [cytosol] → dehydroepiandrosterone sulfate [cytosol] + HCO3- [extracellular]. HMR_8847, encoded by SLCO1A2 or SLCO1B3 or SLCO1B1 or SLCO2B1.
- glutathionyl-leukotriene C4 [cytosol] + HCO3- [cytosol] + LTD4 [extracellular] ⇌ glutathionyl-leukotriene C4 [extracellular] + HCO3- [extracellular] + LTD4 [cytosol]. HMR_6139, encoded by SLCO1B1. PMID 14579113, 11076396.
- 20-hydroxy-arachidonate [cytosol] + glutathionyl-leukotriene C4 [extracellular] + HCO3- [extracellular] ⇌ 20-hydroxy-arachidonate [extracellular] + glutathionyl-leukotriene C4 [cytosol] + HCO3- [cytosol]. HMR_6142, encoded by SLCO1B1. PMID 14579113, 11076396.
- 20-hydroxy-arachidonate [cytosol] + HCO3- [extracellular] + S-glutathionyl-2-4-dinitrobenzene [extracellular] ⇌ 20-hydroxy-arachidonate [extracellular] + HCO3- [cytosol] + S-glutathionyl-2-4-dinitrobenzene [cytosol]. HMR_6143, encoded by SLCO1B1. PMID 14579113, 11076396.
- 20-hydroxy-arachidonate [cytosol] + HCO3- [extracellular] + S-glutathionyl-ethacrynic acid [extracellular] ⇌ 20-hydroxy-arachidonate [extracellular] + HCO3- [cytosol] + S-glutathionyl-ethacrynic acid [cytosol]. HMR_6144, encoded by SLCO1B1. PMID 14579113, 11076396.
- 20-hydroxy-arachidonate [cytosol] + GSH [extracellular] + HCO3- [extracellular] ⇌ 20-hydroxy-arachidonate [extracellular] + GSH [cytosol] + HCO3- [cytosol]. HMR_6220, encoded by SLCO2A1. PMID 11076394, 11076396, 14579113.
- 20-hydroxy-arachidonate [cytosol] ⇌ 20-hydroxy-arachidonate [extracellular]. HMR_6252, no gene assigned. PMID 12883891, 12856180, 11023036, 1554704, 18021224, 4553030, 793184, 8725559, 8781017, 12739169.
- ATP [cytosol] + GSH [cytosol] + H2O [cytosol] → ADP [cytosol] + GSH [mitochondria] + H+ [cytosol] + Pi [cytosol]. HMR_8771, no gene assigned.
- ATP [cytosol] + GSH [cytosol] + H2O [cytosol] → ADP [cytosol] + GSH [extracellular] + H+ [cytosol] + Pi [cytosol]. HMR_5442, encoded by ABCC5.
- GSH [cytosol] + HCO3- [cytosol] + noradrenaline [extracellular] ⇌ GSH [extracellular] + HCO3- [extracellular] + noradrenaline [cytosol]. HMR_6214, encoded by SLCO1A2 and SLCO1B3. PMID 14579113.
- GSH [cytosol] + HCO3- [cytosol] + serotonin [extracellular] ⇌ GSH [extracellular] + HCO3- [extracellular] + serotonin [cytosol]. HMR_6215, encoded by SLCO1A2 and SLCO1B3. PMID 14579113.
- GSH [cytosol] + HCO3- [cytosol] + LTD4 [extracellular] ⇌ GSH [extracellular] + HCO3- [extracellular] + LTD4 [cytosol]. HMR_6219, encoded by SLCO2A1. PMID 11076394, 11076396, 14579113.
- GSH [cytosol] + HCO3- [cytosol] + leukotriene A4 [extracellular] ⇌ GSH [extracellular] + HCO3- [extracellular] + leukotriene A4 [cytosol]. HMR_6221, encoded by SLCO2A1. PMID 11076394, 11076396, 14579113.
- GSH [cytosol] + HCO3- [cytosol] + leukotriene B4 [extracellular] ⇌ GSH [extracellular] + HCO3- [extracellular] + leukotriene B4 [cytosol]. HMR_6222, encoded by SLCO2A1. PMID 11076394, 11076396, 14579113.
- GSH [cytosol] + HCO3- [cytosol] + leukotriene F4 [extracellular] ⇌ GSH [extracellular] + HCO3- [extracellular] + leukotriene F4 [cytosol]. HMR_6223, encoded by SLCO2A1. PMID 11076394, 11076396, 14579113.
- GSH [cytosol] + HCO3- [cytosol] + prostaglandin A1 [extracellular] ⇌ GSH [extracellular] + HCO3- [extracellular] + prostaglandin A1 [cytosol]. HMR_6224, encoded by SLCO2A1. PMID 11076394, 11076396, 14579113.
- GSH [cytosol] + HCO3- [cytosol] + prostaglandin A2 [extracellular] ⇌ GSH [extracellular] + HCO3- [extracellular] + prostaglandin A2 [cytosol]. HMR_6225, encoded by SLCO2A1. PMID 11076394, 11076396, 14579113.
- GSH [cytosol] + HCO3- [cytosol] + prostaglandin B1 [extracellular] ⇌ GSH [extracellular] + HCO3- [extracellular] + prostaglandin B1 [cytosol]. HMR_6226, encoded by SLCO2A1. PMID 11076394, 11076396, 14579113.
- GSH [cytosol] + HCO3- [cytosol] + prostaglandin B2 [extracellular] ⇌ GSH [extracellular] + HCO3- [extracellular] + prostaglandin B2 [cytosol]. HMR_6227, encoded by SLCO2A1. PMID 11076394, 11076396, 14579113.
- GSH [cytosol] + HCO3- [cytosol] + prostaglandin C1 [extracellular] ⇌ GSH [extracellular] + HCO3- [extracellular] + prostaglandin C1 [cytosol]. HMR_6228, encoded by SLCO2A1. PMID 11076394, 11076396, 14579113.
- GSH [cytosol] + HCO3- [cytosol] + prostaglandin C2 [extracellular] ⇌ GSH [extracellular] + HCO3- [extracellular] + prostaglandin C2 [cytosol]. HMR_6229, encoded by SLCO2A1. PMID 11076394, 11076396, 14579113.
- GSH [cytosol] + HCO3- [cytosol] + prostaglandin D1 [extracellular] ⇌ GSH [extracellular] + HCO3- [extracellular] + prostaglandin D1 [cytosol]. HMR_6230, encoded by SLCO2A1. PMID 11076394, 11076396, 14579113.
- GSH [cytosol] + HCO3- [cytosol] + prostaglandin D2 [extracellular] ⇌ GSH [extracellular] + HCO3- [extracellular] + prostaglandin D2 [cytosol]. HMR_6231, encoded by SLCO2A1. PMID 11076394, 11076396, 14579113.
- GSH [cytosol] + HCO3- [cytosol] + prostaglandin D3 [extracellular] ⇌ GSH [extracellular] + HCO3- [extracellular] + prostaglandin D3 [cytosol]. HMR_6232, encoded by SLCO2A1. PMID 11076394, 11076396, 14579113.
- GSH [cytosol] + HCO3- [cytosol] + prostaglandin E1 [extracellular] ⇌ GSH [extracellular] + HCO3- [extracellular] + prostaglandin E1 [cytosol]. HMR_6233, encoded by SLCO2A1. PMID 11076394, 11076396, 14579113.
- GSH [cytosol] + HCO3- [cytosol] + prostaglandin E3 [extracellular] ⇌ GSH [extracellular] + HCO3- [extracellular] + prostaglandin E3 [cytosol]. HMR_6234, encoded by SLCO2A1. PMID 11076394, 11076396, 14579113.
- GSH [cytosol] + HCO3- [cytosol] + prostaglandin F1alpha [extracellular] ⇌ GSH [extracellular] + HCO3- [extracellular] + prostaglandin F1alpha [cytosol]. HMR_6235, encoded by SLCO2A1. PMID 11076394, 11076396, 14579113.
- GSH [cytosol] + HCO3- [cytosol] + prostaglandin F2alpha [extracellular] ⇌ GSH [extracellular] + HCO3- [extracellular] + prostaglandin F2alpha [cytosol]. HMR_6236, encoded by SLCO2A1. PMID 11076394, 11076396, 14579113.
- GSH [cytosol] + HCO3- [cytosol] + prostaglandin F2beta [extracellular] ⇌ GSH [extracellular] + HCO3- [extracellular] + prostaglandin F2beta [cytosol]. HMR_6237, encoded by SLCO2A1. PMID 11076394, 11076396, 14579113.
- GSH [cytosol] + HCO3- [cytosol] + prostaglandin G2 [extracellular] ⇌ GSH [extracellular] + HCO3- [extracellular] + prostaglandin G2 [cytosol]. HMR_6238, encoded by SLCO2A1. PMID 11076394, 11076396, 14579113.
- GSH [cytosol] + HCO3- [cytosol] + prostaglandin H2 [extracellular] ⇌ GSH [extracellular] + HCO3- [extracellular] + prostaglandin H2 [cytosol]. HMR_6239, encoded by SLCO2A1. PMID 11076394, 11076396, 14579113.
- GSH [cytosol] + HCO3- [cytosol] + prostaglandin I2 [extracellular] ⇌ GSH [extracellular] + HCO3- [extracellular] + prostaglandin I2 [cytosol]. HMR_6240, encoded by SLCO2A1. PMID 11076394, 11076396, 14579113.
- GSH [cytosol] + HCO3- [cytosol] + 10-HETE [extracellular] ⇌ 10-HETE [cytosol] + GSH [extracellular] + HCO3- [extracellular]. Resistance-Nodulation-Cell Division (Rnd) Tcdb:2.A.60.1.2, encoded by SLCO2A1. PMID 11076394, 11076396, 14579113.
- 10-HETE [extracellular] ⇌ 10-HETE [cytosol]. Organic Anion Transporter 5 Utilized Transport, encoded by SLC22A10. PMID 11023036, 12739169, 12856180, 12883891, 1554704, 18021224, 4553030, 793184, 8725559, 8781017.
- 10-HETE [cytosol] + ATP [cytosol] + H2O [cytosol] → ADP [cytosol] + H+ [cytosol] + Pi [cytosol] + 10-HETE [extracellular]. Transport of W-Hydroxyl Arachidonic Acid, Active Transport, no gene assigned. PMID 24653705, 9831619, 5555776, 23104810.
- glutathionyl-leukotriene C4 [cytosol] + HCO3- [cytosol] + 10-HETE [extracellular] → 10-HETE [cytosol] + glutathionyl-leukotriene C4 [extracellular] + HCO3- [extracellular]. Resistance-Nodulation-Cell Division (Rnd) Tcdb:2.A.60.1.5, encoded by SLCO1B1. PMID 11076396, 14579113.
- 10-HETE [cytosol] ⇌ 10-HETE [extracellular]. Transport of W-Hydroxyl Arachidonic Acid, Diffusion, no gene assigned.
- HCO3- [cytosol] + S-glutathionyl-2-4-dinitrobenzene [cytosol] + 10-HETE [extracellular] → 10-HETE [cytosol] + HCO3- [extracellular] + S-glutathionyl-2-4-dinitrobenzene [extracellular]. Resistance-Nodulation-Cell Division (Rnd) Tcdb:2.A.60.1.5, encoded by SLCO1B1. PMID 11076396, 14579113.
- HCO3- [cytosol] + LTD4 [extracellular] + S-glutathionyl-2-4-dinitrobenzene [cytosol] ⇌ HCO3- [extracellular] + LTD4 [cytosol] + S-glutathionyl-2-4-dinitrobenzene [extracellular]. HMR_6140, encoded by SLCO1B1. PMID 14579113, 11076396.